One subsystem of EMBL GEMs Fusobacterium ulcerans ATCC 49185, a genome-scale metabolic model of Fusobacterium ulcerans ATCC 49185: 11 reactions and 7 genes.
The model file names no subsystems; reactions are grouped by the subsystem or pathway that their identifiers have in BiGG, VMH, KEGG or MetaCyc, so a group may be only a fragment of its pathway.

reaction | equation | compartment | EC | gene rule | PMID
N-Acetylneuraminate pyruvate-lyase | N-Acetyl-D-mannosamine + H2O + Phosphoenolpyruvate -> N-Acetylneuraminate + Phosphate | cytosol | 2.5.1.56 | neuB | -
Murein D,D-carboxypeptidase (murein5p3p) (periplasm) | H2O + Two linked disacharide pentapeptide and tripeptide murein units (uncrosslinked, middle of chain) -> D-Alanine + Two linked disacharide tetrapeptide and tripeptide murein units (uncrosslinked, middle of chain) | periplasm | 3.4.16.4 | dacB | -
Murein polymerizing transglycosylase | 2 Undecaprenyl-diphospho-N-acetylmuramoyl-(N-acetylglucosamine)-L-ala-D-glu-meso-2,6-diaminopimeloyl-D-ala-D-ala [cytosol] -> 2 H+ [cytosol] + 2 Undecaprenyl diphosphate [cytosol] + Two linked disacharide pentapeptide murein units (uncrosslinked, middle of chain) [periplasm] | several | - | C4N20_RS11320 or C4N20_RS14230 or pbpC or (murJ and pbpC) | -
Murein crosslinking transpeptidase 1A:(A2pm->D-ala) (periplasm) | Two linked disacharide pentapeptide murein units (uncrosslinked, middle of chain) -> D-Alanine + Two disacharide linked murein units, pentapeptide crosslinked tetrapeptide (A2pm->D-ala) (middle of chain) | periplasm | - | mrdA | -
Murein D,D-carboxypeptidase (murein5px4p) (periplasm) | H2O + Two disacharide linked murein units, pentapeptide crosslinked tetrapeptide (A2pm->D-ala) (middle of chain) -> D-Alanine + Two disacharide linked murein units, tetrapeptide corsslinked tetrapeptide (A2pm->D-ala) (middle of chain) | periplasm | 3.4.16.4 | dacB | -
Murein crosslinking transpeptidase 1B:(A2pm->A2pm) (periplasm) | Two linked disacharide pentapeptide murein units (uncrosslinked, middle of chain) -> D-Alanyl-D-alanine + Two disacharide linked murein units, pentapeptide corsslinked tripeptide (A2pm->A2pm) (middle of chain) | periplasm | - | mrdA | -
Murein D,D-carboxypeptidase (murein5p5p) (periplasm) | H2O + Two linked disacharide pentapeptide murein units (uncrosslinked, middle of chain) -> D-Alanine + Two linked disacharide pentapeptide and tetrapeptide murein units (uncrosslinked, middle of chain) | periplasm | 3.4.16.4 | dacB | -
Murein D,D-carboxypeptidase (murein5p4p) (periplasm) | H2O + Two linked disacharide pentapeptide and tetrapeptide murein units (uncrosslinked, middle of chain) -> D-Alanine + Two linked disacharide tetrapeptide murein units (uncrosslinked, middle of chain) | periplasm | 3.4.16.4 | dacB | -
Murein polymerizing transglycosylase 2 (three linked units) | Undecaprenyl-diphospho-N-acetylmuramoyl-(N-acetylglucosamine)-L-ala-D-glu-meso-2,6-diaminopimeloyl-D-ala-D-ala [cytosol] + Two linked disacharide pentapeptide murein units (uncrosslinked, middle of chain) [periplasm] -> H+ [cytosol] + Undecaprenyl diphosphate [cytosol] + Three linked disacharide pentapeptide murein units (uncrosslinked, middle of chain) [periplasm] | several | - | pbpC or (murJ and pbpC) | -
Murein crosslinking transpeptidase 1A:(A2pm->D-ala) (periplasm) | Three linked disacharide pentapeptide murein units (uncrosslinked, middle of chain) -> 2 D-Alanine + Three disacharide linked murein units (pentapeptide crosslinked tetrapeptide (A2pm->D-ala) tetrapeptide corsslinked tetrapeptide (A2pm->D-ala)) (middle of chain) | periplasm | - | mrdA | -
Murein D,D-carboxypeptidase (murein5px4px4p) (periplasm) | H2O + Three disacharide linked murein units (pentapeptide crosslinked tetrapeptide (A2pm->D-ala) tetrapeptide corsslinked tetrapeptide (A2pm->D-ala)) (middle of chain) -> D-Alanine + Three disacharide linked murein units (tetrapeptide crosslinked tetrapeptide (A2pm->D-ala) & tetrapeptide corsslinked tetrapeptide (A2pm->D-ala)) (middle of chain) | periplasm | 3.4.16.4 | dacB | -

Genes: neuB, mrdA, dacB, C4N20_RS11320, C4N20_RS14230, pbpC, murJ

Subsystem: Murein Biosynthesis